Gut microbiome atlas model msp_0593: Reactions with no subsystem (part 2 of 3)
Organism: Bacteroidales bacterium CIM:MAG 858 (metagenomic species pangenome msp_0593)
545 reactions.

168. anteisoheptadecanoyl-1-acylglycerol-3-phosphate O-acyltransferase, EC 2.3.1.51
   fa12coa + 1-anteisoheptadecanoyl-sn-glycerol 3-phosphate -> CoA + 1,2-dianteisoheptadecanoyl-sn-glycerol 3-phosphate  (cytosol)

169. anteisoheptadecanoyl-phosphatidate cytidylyltransferase, EC 2.7.7.41
   CTP + 1,2-dianteisoheptadecanoyl-sn-glycerol 3-phosphate <-> PPi + CDP-1,2-dianteisoheptadecanoylglycerol  (cytosol)

170. anteisoheptadecanoyl-CDPdiacylglycerol-serine O-phosphatidyltransferase, EC 2.7.8.8
   L-Serine + CDP-1,2-dianteisoheptadecanoylglycerol -> CMP + H+ + Dianteisoheptadecanoylphosphatidylserine  (cytosol)

171. anteisoheptadecanoyl-CDPdiacylglycerol:sn-glycerol-3-phosphate 3-phosphatidyltransferase, EC 2.7.8.5
   Glycerol-3-phosphate + CDP-1,2-dianteisoheptadecanoylglycerol -> CMP + Dianteisoheptadecanoylphosphatidylglycerophosphate  (cytosol)

172. anteisoheptadecanoyl-Phosphatidylglycerophosphate phosphohydrolase, EC 3.1.3.27
   H2O + Dianteisoheptadecanoylphosphatidylglycerophosphate -> Phosphate + H+ + Dianteisoheptadecanoylphosphatidylglycerol  (cytosol)

173. isotetradecanoyl-glycerol-3-phosphate O-acyltransferase, EC 2.3.1.15
   Glycerol-3-phosphate + fa1coa -> CoA + 1-isotetradecanoyl-sn-glycerol 3-phosphate  (cytosol)

174. isotetradecanoyl-1-acylglycerol-3-phosphate O-acyltransferase, EC 2.3.1.51
   fa1coa + 1-isotetradecanoyl-sn-glycerol 3-phosphate -> CoA + 1,2-diisotetradecanoyl-sn-glycerol 3-phosphate  (cytosol)

175. isotetradecanoyl-phosphatidate cytidylyltransferase, EC 2.7.7.41
   CTP + 1,2-diisotetradecanoyl-sn-glycerol 3-phosphate <-> PPi + CDP-1,2-diisotetradecanoylglycerol  (cytosol)

176. isotetradecanoyl-CDPdiacylglycerol-serine O-phosphatidyltransferase, EC 2.7.8.8
   L-Serine + CDP-1,2-diisotetradecanoylglycerol -> CMP + H+ + Diisotetradecanoylphosphatidylserine  (cytosol)

177. isotetradecanoyl-CDPdiacylglycerol:sn-glycerol-3-phosphate 3-phosphatidyltransferase, EC 2.7.8.5
   Glycerol-3-phosphate + CDP-1,2-diisotetradecanoylglycerol -> CMP + Diisotetradecanoylphosphatidylglycerophosphate  (cytosol)

178. isotetradecanoyl-Phosphatidylglycerophosphate phosphohydrolase, EC 3.1.3.27
   H2O + Diisotetradecanoylphosphatidylglycerophosphate -> Phosphate + H+ + Diisotetradecanoylphosphatidylglycerol  (cytosol)

179. isopentadecanoyl-glycerol-3-phosphate O-acyltransferase, EC 2.3.1.15
   Glycerol-3-phosphate + fa3coa -> CoA + 1-isopentadecanoyl-sn-glycerol 3-phosphate  (cytosol)

180. isopentadecanoyl-1-acylglycerol-3-phosphate O-acyltransferase, EC 2.3.1.51
   fa3coa + 1-isopentadecanoyl-sn-glycerol 3-phosphate -> CoA + 1,2-diisopentadecanoyl-sn-glycerol 3-phosphate  (cytosol)

181. isopentadecanoyl-phosphatidate cytidylyltransferase, EC 2.7.7.41
   CTP + 1,2-diisopentadecanoyl-sn-glycerol 3-phosphate <-> PPi + CDP-1,2-diisopentadecanoylglycerol  (cytosol)

182. isopentadecanoyl-CDPdiacylglycerol-serine O-phosphatidyltransferase, EC 2.7.8.8
   L-Serine + CDP-1,2-diisopentadecanoylglycerol -> CMP + H+ + Diisopentadecanoylphosphatidylserine  (cytosol)

183. isopentadecanoyl-CDPdiacylglycerol:sn-glycerol-3-phosphate 3-phosphatidyltransferase, EC 2.7.8.5
   Glycerol-3-phosphate + CDP-1,2-diisopentadecanoylglycerol -> CMP + Diisopentadecanoylphosphatidylglycerophosphate  (cytosol)

184. isopentadecanoyl-Phosphatidylglycerophosphate phosphohydrolase, EC 3.1.3.27
   H2O + Diisopentadecanoylphosphatidylglycerophosphate -> Phosphate + H+ + Diisopentadecanoylphosphatidylglycerol  (cytosol)

185. anteisopentadecanoyl-glycerol-3-phosphate O-acyltransferase, EC 2.3.1.15
   Glycerol-3-phosphate + fa4coa -> CoA + 1-anteisopentadecanoyl-sn-glycerol 3-phosphate  (cytosol)

186. anteisopentadecanoyl-1-acylglycerol-3-phosphate O-acyltransferase, EC 2.3.1.51
   fa4coa + 1-anteisopentadecanoyl-sn-glycerol 3-phosphate -> CoA + 1,2-dianteisopentadecanoyl-sn-glycerol 3-phosphate  (cytosol)

187. anteisopentadecanoyl-phosphatidate cytidylyltransferase, EC 2.7.7.41
   CTP + 1,2-dianteisopentadecanoyl-sn-glycerol 3-phosphate <-> PPi + CDP-1,2-dianteisopentadecanoylglycerol  (cytosol)

188. anteisopentadecanoyl-CDPdiacylglycerol-serine O-phosphatidyltransferase, EC 2.7.8.8
   L-Serine + CDP-1,2-dianteisopentadecanoylglycerol -> CMP + H+ + Dianteisopentadecanoylphosphatidylserine  (cytosol)

189. anteisopentadecanoyl-CDPdiacylglycerol:sn-glycerol-3-phosphate 3-phosphatidyltransferase, EC 2.7.8.5
   Glycerol-3-phosphate + CDP-1,2-dianteisopentadecanoylglycerol -> CMP + Dianteisopentadecanoylphosphatidylglycerophosphate  (cytosol)

190. anteisopentadecanoyl-Phosphatidylglycerophosphate phosphohydrolase, EC 3.1.3.27
   H2O + Dianteisopentadecanoylphosphatidylglycerophosphate -> Phosphate + H+ + Dianteisopentadecanoylphosphatidylglycerol  (cytosol)

191. isohexadecanoyl-glycerol-3-phosphate O-acyltransferase, EC 2.3.1.15
   Glycerol-3-phosphate + fa6coa -> CoA + 1-isohexadecanoyl-sn-glycerol 3-phosphate  (cytosol)

192. isohexadecanoyl-1-acylglycerol-3-phosphate O-acyltransferase, EC 2.3.1.51
   fa6coa + 1-isohexadecanoyl-sn-glycerol 3-phosphate -> CoA + 1,2-diisohexadecanoyl-sn-glycerol 3-phosphate  (cytosol)

193. isohexadecanoyl-phosphatidate cytidylyltransferase, EC 2.7.7.41
   CTP + 1,2-diisohexadecanoyl-sn-glycerol 3-phosphate <-> PPi + CDP-1,2-diisohexadecanoylglycerol  (cytosol)

194. isohexadecanoyl-CDPdiacylglycerol-serine O-phosphatidyltransferase, EC 2.7.8.8
   L-Serine + CDP-1,2-diisohexadecanoylglycerol -> CMP + H+ + Diisohexadecanoylphosphatidylserine  (cytosol)

195. isohexadecanoyl-CDPdiacylglycerol:sn-glycerol-3-phosphate 3-phosphatidyltransferase, EC 2.7.8.5
   Glycerol-3-phosphate + CDP-1,2-diisohexadecanoylglycerol -> CMP + Diisohexadecanoylphosphatidylglycerophosphate  (cytosol)

196. isohexadecanoyl-Phosphatidylglycerophosphate phosphohydrolase, EC 3.1.3.27
   H2O + Diisohexadecanoylphosphatidylglycerophosphate -> Phosphate + H+ + Diisohexadecanoylphosphatidylglycerol  (cytosol)

197. myristoyl-1-acylglycerol-3-phosphate O-acyltransferase, EC 2.3.1.51
   Myristoyl-CoA + 1-tetradecanoyl-sn-glycerol 3-phosphate -> CoA + 1,2-ditetradecanoyl-sn-glycerol 3-phosphate  (cytosol)

198. Phospholipase A2 (phosphatidate, n-C14:0) (periplasm), EC 3.1.1.4
   H2O + 1,2-ditetradecanoyl-sn-glycerol 3-phosphate -> H+ + Myristic acid + 1-tetradecanoyl-sn-glycerol 3-phosphate  (cytosol)

199. palmitoyl-1-acylglycerol-3-phosphate O-acyltransferase, EC 2.3.1.51
   Palmitoyl-CoA + 1-hexadecanoyl-sn-glycerol 3-phosphate -> CoA + 1,2-dihexadecanoyl-sn-glycerol 3-phosphate  (cytosol)

200. Phospholipase A2 (phosphatidate, n-C16:0) (periplasm), EC 3.1.1.4
   H2O + 1,2-dihexadecanoyl-sn-glycerol 3-phosphate -> H+ + Palmitate + 1-hexadecanoyl-sn-glycerol 3-phosphate  (cytosol)

201. Phospholipase A2 (phosphatidate, n-C18:0) (periplasm), EC 3.1.1.4
   H2O + 1,2-dioctadecanoyl-sn-glycerol 3-phosphate -> H+ + ocdca + 1-octadecanoyl-sn-glycerol 3-phosphate  (cytosol)

202. Lysophospholipase L1 (2-acylglycerophosphotidate, n-C18:0) (periplasm), EC 3.1.1.5
   H2O + 1-octadecanoyl-sn-glycerol 3-phosphate -> H+ + Glycerol-3-phosphate + ocdca  (cytosol)

203. Lysophospholipase L2 (2-acylglycerophosphoglycerol, n-C18:0), EC 3.1.1.5
   H2O + 2-Acyl-sn-glycero-3-phosphoglycerol octadecanoyl -> H+ + ocdca + Glycerophosphoglycerol  (cytosol)

204. Phospholipase A2 (phosphatidylglycerol, n-C18:0) (periplasm), EC 3.1.1.4
   H2O + Phosphatidylglycerol dioctadecanoyl -> H+ + ocdca + 1-Acyl-sn-glycero-3-phosphoglycerol octadecanoyl  (cytosol)

205. Lysophospholipase L1 (2-acylglycerophosphoglycerol, n-C18:0) (periplasm), EC 3.1.1.5
   H2O + 1-Acyl-sn-glycero-3-phosphoglycerol octadecanoyl -> H+ + ocdca + Glycerophosphoglycerol  (cytosol)

206. Phosphatidylserine syntase (n-C18:0), EC 2.7.8.8
   L-Serine + CDP-1,2-dioctadecanoylglycerol -> CMP + H+ + phosphatidylserine dioctadecanoyl  (cytosol)

207. Phosphatidylserine decarboxylase (n-C18:0), EC 4.1.1.65
   2 H+ + phosphatidylserine dioctadecanoyl <-> CO2 + phosphatidylethanolamine dioctadecanoyl  (cytosol)

208. Phospholipase A1 (phosphatidylethanolamine, n-C18:0) (periplasm), EC 3.1.1.32
   H2O + phosphatidylethanolamine dioctadecanoyl -> H+ + ocdca + 2-Acyl-sn-glycero-3-phosphoethanolamine (n-C18:0)  (cytosol)

209. Lysophospholipase L2 (2-acylglycerophosphoethanolamine, n-C18:0), EC 3.1.1.5
   H2O + 2-Acyl-sn-glycero-3-phosphoethanolamine (n-C18:0) -> H+ + Glycerophosphoethanolamine + ocdca  (cytosol)

210. Phospholipase A2 (phosphatidate, n-C16:1) (periplasm), EC 3.1.1.4
   H2O + 1,2-dihexadec-9-enoyl-sn-glycerol 3-phosphate -> H+ + hexadecenoate + 1-hexadec-9-enoyl-sn-glycerol 3-phosphate  (cytosol)

211. Lysophospholipase L1 (2-acylglycerophosphotidate, n-C16:1) (periplasm), EC 3.1.1.5
   H2O + 1-hexadec-9-enoyl-sn-glycerol 3-phosphate -> H+ + Glycerol-3-phosphate + hexadecenoate  (cytosol)

212. Lysophospholipase L1 (2-acylglycerophosphotidate, n-C14:1) (periplasm), EC 3.1.1.5
   H2O + 1-tetradec-7-enoyl-sn-glycerol 3-phosphate -> H+ + Glycerol-3-phosphate + tetradecenoate  (cytosol)

213. CDP-diacylglycerol synthetase (n-C18:1), EC 2.7.7.41
   CTP + 1,2-dioctadec-11-enoyl-sn-glycerol 3-phosphate <-> PPi + CDP-1,2-dioctadec-11-enoylglycerol  (cytosol)

214. Phosphatidylserine syntase (n-C18:1), EC 2.7.8.8
   L-Serine + CDP-1,2-dioctadec-11-enoylglycerol -> CMP + H+ + phosphatidylserine dioctadec-11-enoyl  (cytosol)

215. Phosphatidylserine decarboxylase (n-C18:1), EC 4.1.1.65
   2 H+ + phosphatidylserine dioctadec-11-enoyl <-> CO2 + phosphatidylethanolamine dioctadec-11-enoyl  (cytosol)

216. Phospholipase A1 (phosphatidylethanolamine, n-C18:1) (periplasm), EC 3.1.1.32
   H2O + phosphatidylethanolamine dioctadec-11-enoyl -> H+ + octadecenoate + 2-Acyl-sn-glycero-3-phosphoethanolamine octadec-11-enoyl  (cytosol)

217. Lysophospholipase L2 (2-acylglycerophosphoethanolamine, n-C18:1), EC 3.1.1.5
   H2O + 2-Acyl-sn-glycero-3-phosphoethanolamine octadec-11-enoyl -> H+ + Glycerophosphoethanolamine + octadecenoate  (cytosol)

218. Phospholipase A2 (phosphatidylethanolamine, n-C18:1) (periplasm), EC 3.1.1.4
   H2O + phosphatidylethanolamine dioctadec-11-enoyl -> H+ + L-2-Lysophosphatidylethanolamine + octadecenoate  (cytosol)

219. Phospholipase A1 (phosphatidate, n-C18:1) (periplasm), EC 3.1.1.32
   H2O + 1,2-dioctadec-11-enoyl-sn-glycerol 3-phosphate -> H+ + octadecenoate + 2-octadec-11-enoyl-sn-glycerol 3-phosphate  (cytosol)

220. Lysophospholipase L2 (2-acylglycerophosphotidate, n-C18:1), EC 3.1.1.5
   H2O + 2-octadec-11-enoyl-sn-glycerol 3-phosphate -> H+ + Glycerol-3-phosphate + octadecenoate  (cytosol)

221. Phospholipase A2 (phosphatidate, n-C18:1) (periplasm), EC 3.1.1.4
   H2O + 1,2-dioctadec-11-enoyl-sn-glycerol 3-phosphate -> H+ + octadecenoate + 1-octadec-11-enoyl-sn-glycerol 3-phosphate  (cytosol)

222. CDP-diacylglycerol synthetase (n-C14:1), EC 2.7.7.41
   CTP + 1,2-ditetradec-7-enoyl-sn-glycerol 3-phosphate <-> PPi + CDP-1,2-ditetradec-7-enoylglycerol  (cytosol)

223. Phosphatidylserine syntase (n-C14:1), EC 2.7.8.8
   L-Serine + CDP-1,2-ditetradec-7-enoylglycerol -> CMP + H+ + phosphatidylserine ditetradec-7-enoyl  (cytosol)

224. Phosphatidylserine decarboxylase (n-C14:1), EC 4.1.1.65
   2 H+ + phosphatidylserine ditetradec-7-enoyl <-> CO2 + phosphatidylethanolamine ditetradec-7-enoyl  (cytosol)

225. Phospholipase A1 (phosphatidylethanolamine, n-C14:1) (periplasm), EC 3.1.1.32
   H2O + phosphatidylethanolamine ditetradec-7-enoyl -> H+ + tetradecenoate + 2-Acyl-sn-glycero-3-phosphoethanolamine tetradec-7-enoyl  (cytosol)

226. Lysophospholipase L2 (2-acylglycerophosphoethanolamine, n-C14:1), EC 3.1.1.5
   H2O + 2-Acyl-sn-glycero-3-phosphoethanolamine tetradec-7-enoyl -> H+ + Glycerophosphoethanolamine + tetradecenoate  (cytosol)

227. Phospholipase A2 (phosphatidylethanolamine, n-C14:1) (periplasm), EC 3.1.1.4
   H2O + phosphatidylethanolamine ditetradec-7-enoyl -> H+ + tetradecenoate + 1-Acyl-sn-glycero-3-phosphoethanolamine tetradec-7-enoyl  (cytosol)

228. Lysophospholipase L1 (2-acylglycerophosphoethanolamine, n-C14:1) (periplasm), EC 3.1.1.5
   H2O + 1-Acyl-sn-glycero-3-phosphoethanolamine tetradec-7-enoyl -> H+ + Glycerophosphoethanolamine + tetradecenoate  (cytosol)

229. Phospholipase A1 (phosphatidate, n-C14:1) (periplasm), EC 3.1.1.32
   H2O + 1,2-ditetradec-7-enoyl-sn-glycerol 3-phosphate -> H+ + tetradecenoate + 2-tetradec-7-enoyl-sn-glycerol 3-phosphate  (cytosol)

230. Lysophospholipase L2 (2-acylglycerophosphotidate, n-C14:1), EC 3.1.1.5
   H2O + 2-tetradec-7-enoyl-sn-glycerol 3-phosphate -> H+ + Glycerol-3-phosphate + tetradecenoate  (cytosol)

231. Phospholipase A2 (phosphatidate, n-C14:1) (periplasm), EC 3.1.1.4
   H2O + 1,2-ditetradec-7-enoyl-sn-glycerol 3-phosphate -> H+ + tetradecenoate + 1-tetradec-7-enoyl-sn-glycerol 3-phosphate  (cytosol)

232. 1-tetradecanoyl-sn-glycerol 3-phosphate O-acyltransferase (n-C12:0), EC 2.3.1.51
   Dodecanoyl-ACP + 1-dodecanoyl-sn-glycerol 3-phosphate -> ACP + 1,2-didodecanoyl-sn-glycerol 3-phosphate  (cytosol)

233. Phospholipase A1 (phosphatidate, n-C12:0) (periplasm), EC 3.1.1.32
   H2O + 1,2-didodecanoyl-sn-glycerol 3-phosphate -> H+ + ddca + 2-dodecanoyl-sn-glycerol 3-phosphate  (cytosol)

234. Lysophospholipase L2 (2-acylglycerophosphotidate, n-C12:0), EC 3.1.1.5
   H2O + 2-dodecanoyl-sn-glycerol 3-phosphate -> H+ + Glycerol-3-phosphate + ddca  (cytosol)

235. Phospholipase A2 (phosphatidate, n-C12:0) (periplasm), EC 3.1.1.4
   H2O + 1,2-didodecanoyl-sn-glycerol 3-phosphate -> H+ + ddca + 1-dodecanoyl-sn-glycerol 3-phosphate  (cytosol)

236. Lysophospholipase L1 (2-acylglycerophosphotidate, n-C12:0) (periplasm), EC 3.1.1.5
   H2O + 1-dodecanoyl-sn-glycerol 3-phosphate -> H+ + Glycerol-3-phosphate + ddca  (cytosol)

237. Phospholipase A2 (phosphatidylglycerol, n-C12:0) (periplasm), EC 3.1.1.4
   H2O + Phosphatidylglycerol didodecanoyl -> H+ + ddca + 1-Acyl-sn-glycero-3-phosphoglycerol dodecanoyl  (cytosol)

238. Lysophospholipase L1 (2-acylglycerophosphoglycerol, n-C12:0) (periplasm), EC 3.1.1.5
   H2O + 1-Acyl-sn-glycero-3-phosphoglycerol dodecanoyl -> H+ + ddca + Glycerophosphoglycerol  (cytosol)

239. Phosphatidylserine syntase (n-C12:0), EC 2.7.8.8
   L-Serine + CDP-1,2-didodecanoylglycerol -> CMP + H+ + phosphatidylserine didodecanoyl  (cytosol)

240. Phosphatidylserine decarboxylase (n-C12:0), EC 4.1.1.65
   2 H+ + phosphatidylserine didodecanoyl <-> CO2 + phosphatidylethanolamine didodecanoyl  (cytosol)

241. Phospholipase A1 (phosphatidylethanolamine, n-C12:0) (periplasm), EC 3.1.1.32
   H2O + phosphatidylethanolamine didodecanoyl -> H+ + ddca + 2-Acyl-sn-glycero-3-phosphoethanolamine dodecanoyl  (cytosol)

242. Lysophospholipase L2 (2-acylglycerophosphoethanolamine, n-C12:0), EC 3.1.1.5
   H2O + 2-Acyl-sn-glycero-3-phosphoethanolamine dodecanoyl -> H+ + Glycerophosphoethanolamine + ddca  (cytosol)

243. Phospholipase A2 (phosphatidylethanolamine, n-C12:0) (periplasm), EC 3.1.1.4
   H2O + phosphatidylethanolamine didodecanoyl -> H+ + ddca + 1-Acyl-sn-glycero-3-phosphoethanolamine dodecanoyl  (cytosol)

244. Lysophospholipase L1 (2-acylglycerophosphoethanolamine, n-C12:0) (periplasm), EC 3.1.1.5
   H2O + 1-Acyl-sn-glycero-3-phosphoethanolamine dodecanoyl -> H+ + Glycerophosphoethanolamine + ddca  (cytosol)

245. ribonucleoside-triphosphate reductase (CTP) (flavodoxin)
   CTP + flavodoxin (reduced) <-> H2O + dCTP + flavodoxin (oxidized)  (cytosol)

246. flavodoxin reductase (NADPH), EC 1.18.1.2
   NADPH + H+ + flavodoxin (oxidized) <-> NADP + flavodoxin (reduced)  (cytosol)

247. ribonucleoside-triphosphate reductase (ATP) (flavodoxin)
   ATP + flavodoxin (reduced) <-> H2O + dATP + flavodoxin (oxidized)  (cytosol)

248. rxn90003, EC 2.7.2.3
   H+ + dATP + 3-Phosphoglycerate <-> dADP + 1,3-Bisphospho-D-glycerate  (cytosol)

249. rxn90002, EC 2.7.2.3
   H+ + 3-Phosphoglycerate + dGTP <-> 1,3-Bisphospho-D-glycerate + dGDP  (cytosol)

250. phosphopantothenate-cysteine ligase, EC 6.3.2.5
   CTP + L-Cysteine + 4-phosphopantothenate -> Phosphate + H+ + CDP + (R)-4'-Phosphopantothenoyl-L-cysteine  (cytosol)

251. (S)-2-Aceto-2-hydroxybutanoate pyruvate-lyase (carboxylating), EC 2.2.1.6
   2-Oxobutyrate + 2-Hydroxyethyl-ThPP -> TPP + 2-Aceto-2-hydroxybutanoate  (cytosol)

252. D-xylulose-5-phosphate:thiamin diphosphate, EC 2.2.1.1, 2.2.1.3
   TPP + D-Xylulose5-phosphate <-> Glyceraldehyde3-phosphate + 2-(1,2-Dihydroxyethyl)-TPP  (cytosol)

253. D-Sedoheptulose-7-phosphate:thiamin diphosphate, EC 2.2.1.1
   TPP + Sedoheptulose7-phosphate <-> ribose-5-phosphate + 2-(1,2-Dihydroxyethyl)-TPP  (cytosol)

254. thiamin diphosphatase, extracellular, EC 3.1.3.2
   2 H2O + TPP -> 2 Phosphate + 2 H+ + Thiamin  (cytosol)

255. Acetamide amidohydrolase, EC 3.5.1.4
   H2O + Acetamide -> NH3 + Acetate  (cytosol)

256. 6-Phospho-beta-D-glucosyl-(1,4)-D-gluxose glucohydrolase, EC 3.2.1.86
   H2O + cellobiose 6-phoshate -> D-Glucose + D-glucose-6-phosphate  (cytosol)

257. Amylomaltase (maltohexaose), EC 2.4.1.25
   Maltose + Maltohexaose <-> D-Glucose + Maltoheptaose  (cytosol)

258. Glucokinase, EC 2.7.1.2
   ATP + D-Glucose -> ADP + beta-D-Glucose 6-phosphate  (cytosol)

259. beta-glucosidase (methyl-alpha-D-glucoside), EC 3.2.1.21
   H2O + alpha-Methyl-D-glucoside <-> D-Glucose + Methanol  (cytosol)

260. beta-glucosidase, EC 3.2.1.21
   H2O + beta-Methylglucoside <-> D-Glucose + Methanol  (cytosol)

261. Protein-L-glutamate-O4-methyl-ester acylhydrolase, EC 3.1.1.61
   H2O + Protein glutamate methyl ester <-> H+ + Methanol + Protein glutamate  (cytosol)

262. S-Adenosyl-L-methionine:protein-L-glutamate O-methyltransferase, EC 2.1.1.80
   S-Adenosyl-L-methionine + Protein glutamate -> S-Adenosyl-homocysteine + Protein glutamate methyl ester  (cytosol)

263. S-adenosyl-L-methionine:cobalt-factor-II C20-methyltransferase, EC 2.1.1.151
   S-Adenosyl-L-methionine + Cobalt-precorrin 2 <-> S-Adenosyl-homocysteine + H+ + Cobalt-precorrin 3  (cytosol)

264. uroporphyrinogen methyltransferase, EC 2.1.1.107
   2 S-Adenosyl-L-methionine + UroporphyrinogenIII <-> 2 S-Adenosyl-homocysteine + 4 H+ + Sirohydrochlorin  (cytosol)

265. S-adenosyl-L-methionine:dTDP-3-amino-3,4,6-trideoxy-D-glucoseN-methyltransferase (dTDP-D-desosamine-forming), EC 2.1.1.-
   2 S-Adenosyl-L-methionine + dTDP-3-amino-3,4,6-trideoxy-D-glucose <-> 2 S-Adenosyl-homocysteine + dTDP-alpha-D-desosamine  (cytosol)

266. sirohydrochlorin ferrochelatase
   Fe2+ + Sirohydrochlorin <-> 2 H+ + Siroheme  (cytosol)

267. 1L-myo-Inositol-1-phosphate lyase (isomerizing), EC 5.5.1.4
   Inositol 1-phosphate <-> D-glucose-6-phosphate  (cytosol)

268. rxn11511, EC 3.5.-.-
   H2O + Fructoselysine 6-phosphate <-> L-Lysine + D-glucose-6-phosphate  (cytosol)

269. Lysyl-tRNA synthetase, EC 6.1.1.6
   ATP + L-Lysine + H+ + tRNA(Lys) -> PPi + AMP + L-Lysine-tRNA (Lys)  (cytosol)

270. Glycerophosphodiester glycerophosphohydrolase, EC 3.1.4.46
   H2O + Glycerophosphodiester -> Alcohol + Glycerol-3-phosphate  (cytosol)

271. thiol-containing-reductant:hydroperoxide oxidoreductase, EC 1.11.1.15
   H2O + Alcohol + R-S-S-R -> 2 RSH + ROOH  (cytosol)

272. thiol-containing-reductant:hydroperoxide oxidoreductase, EC 1.11.1.15
   2 RSH + ROOH <-> H2O + ROH + R-S-S-R  (cytosol)

273. Glycerone phosphate phosphohydrolase (alkaline optimum), EC 3.1.3.1
   H2O + Glycerone-phosphate -> Phosphate + H+ + Glycerone  (cytosol)

274. Dethiobiotin:sulfur sulfurtransferase, EC 2.8.1.6
   2 S + Dethiobiotin -> BIOT + H2S  (cytosol)

275. Biotin:apo-[acetyl-CoA:carbondioxide ligase (ADP-forming)] ligase, EC 6.3.4.15
   ATP + H+ + BIOT + Apo-[acetyl-CoA carboxylase] -> PPi + AMP + Holo-[acetyl-CoA carboxylase]  (cytosol)

276. protein N6-(octanoyl)lysine:sulfur sulfurtransferase, EC 2.8.1.8
   2 S-Adenosyl-L-methionine + 2 H2S + Protein N6-(octanoyl)lysine -> 2 L-Methionine + 2 5'-Deoxyadenosine + Protein N6-(lipoyl)lysine  (cytosol)

277. Formate acetyltransferase-glycine, EC 1.97.1.4
   S-Adenosyl-L-methionine + Dihydroflavodoxin + [Formate C-acetyltransferase]-glycine <-> L-Methionine + 5'-Deoxyadenosine + Flavodoxin semiquinone + [Formate C-acetyltransferase]-glycin-2-yl radical  (cytosol)

278. L-methionine:thioredoxin-disulfide S-oxidoreductase, EC 1.8.4.11, 1.8.4.13
   H2O + L-Methionine + trdox <-> trdrd + L-Methionine (S)-S-oxide  (cytosol)

279. cysteine synthase (Thiosulfate), EC 4.2.99.8, 2.5.1.47, 2.5.1.49
   H2S2O3 + O-Acetyl-L-serine + trdrd -> Acetate + Sulfite + L-Cysteine + trdox  (cytosol)

280. thiazole phosphate synthesis (xylulose 5-phosphate), yeast-specific
   Glycine + H+ + L-Cysteine + D-Xylulose5-phosphate + O-Acetyl-L-homoserine -> 3 H2O + CO2 + NH3 + Pyruvate + Acetate + GABA + 4-Methyl-5--2-phosphoethyl-thiazole  (cytosol)

281. peptide-L-methionine:thioredoxin-disulfide S-oxidoreductase, EC 1.8.4.11
   H2O + trdox + Peptide-L-methionine <-> trdrd + Peptide-L-methionine (S)-S-oxide  (cytosol)

282. 2'-Deoxyribonucleoside diphosphate:oxidized-thioredoxin, EC 1.17.4.1
   trdrd + Ribonucleoside diphosphate -> H2O + 2'-Deoxyribonucleoside diphosphate + trdox  (cytosol)

283. peptide-methionine:thioredoxin-disulfide S-oxidoreductase, EC 1.8.4.12
   H2O + trdox + Peptide-L-methionine <-> trdrd + Peptide-L-methionine (R)-S-oxide  (cytosol)

284. 2'-Deoxyribonucleoside triphosphate:oxydized-thioredoxin, EC 1.17.4.2
   Ribonucleoside triphosphate + trdrd -> H2O + 2'-Deoxyribonucleoside triphosphate + trdox  (cytosol)

285. D-Galactose:NAD+ 1-oxidoreductase, EC 1.1.1.21
   NADH + Dulcose -> NAD + 3 H+ + Galactose  (cytosol)

286. aldose-1-epimerase, EC 5.1.3.3
   beta D-Galactose <-> Galactose  (cytosol)

287. D-Galactose:NADP+ 1-oxidoreductase, EC 1.1.1.21
   NADPH + Dulcose -> NADP + 3 H+ + Galactose  (cytosol)

288. sn-Glycero-3-phospho-1-inositol glycerophosphohydrolase, EC 3.1.4.44, 3.1.4.46
   H2O + sn-glycero-3-Phospho-1-inositol -> Glycerol-3-phosphate + L-Inositol  (cytosol)

289. S-(5-deoxy-D-ribos-5-yl)-L-homocysteine homocysteine-lyase, EC 4.4.1.21
   H2O + S-Ribosylhomocysteine -> D-Ribose + Homocysteine  (cytosol)

290. citrate hydro-lyase, EC 4.2.1.3
   Citrate <-> Isocitrate  (cytosol)

291. Cellobiose 2-epimerase, EC 5.1.3.11
   CELB <-> D-Glucosyl-D-mannose  (cytosol)

292. alpha-D-Glucosiduronate glucuronohydrolase, EC 3.2.1.139
   H2O + alpha-D-Glucuronoside -> Alcohol + Glucuronate  (cytosol)

293. Lactose 6-phosphate galactohydrolase, EC 3.2.1.23
   H2O + Lactose-6-phosphate -> Phosphate + H+ + LACT  (cytosol)

294. Lactose galactohydrolase, EC 3.2.1.108, 3.2.1.23
   H2O + LACT -> D-Glucose + Galactose  (cytosol)

295. butanoate:NAD+ delta2-oxidoreductase, EC 1.3.1.31
   NADH + H+ + 2-Butenoate -> NAD + Butyrate  (cytosol)

296. Isomaltose 6-alpha-D-glucanohydrolase, EC 3.2.1.10
   H2O + Brachiose -> 2 D-Glucose  (cytosol)

297. N-Acyl-O-acetylneuraminate O-acetylesterase, EC 3.1.1.53
   H2O + N-Acetyl-O-acetylneuraminate -> Acetate + H+ + Neu5Ac  (cytosol)

298. Pyrimidine-5'-nucleotide phosphoribo(deoxyribo)hydrolase, EC 3.2.2.10
   H2O + Pyrimidine 5'-nucleotide -> 3 H+ + ribose-5-phosphate + Pyrimidine  (cytosol)

299. Purine nucleoside:orthophosphate ribosyltransferase, EC 2.4.2.1
   Phosphate + H+ + Nebularine <-> Purine + Ribose 1-phosphate  (cytosol)

300. Shikimate:NADP+ 5-oxidoreductase, EC 1.1.1.25
   NADPH + H+ + 5-Dehydroshikimate -> NADP + Shikimate  (cytosol)

301. Allantoin amidohydrolase, EC 3.5.2.5
   H2O + Allantoin -> H+ + Allantoate  (cytosol)

302. Lactaldehyde:NAD+ 1-oxidoreductase, EC 1.1.1.21
   NADH + H+ + 2-Oxopropanal -> NAD + Lactaldehyde  (cytosol)

303. Propane-1,2-diol:NAD+ 1-oxidoreductase, EC 1.1.1.21
   NADPH + H+ + Lactaldehyde -> NADP + 1,2-Propanediol  (cytosol)

304. 5alpha-cholestan-3-one:NADP+ delta7-oxidoreductase, EC 1.3.1.22
   NADPH + H+ + Cholestenone -> NADP + 5alpha-Cholestan-3-one  (cytosol)

305. D-O-Phosphoserine phosphohydrolase, EC 3.1.3.3
   H2O + D-O-Phosphoserine -> Phosphate + H+ + D-Serine  (cytosol)

306. dTDPglucose 4-epimerase, EC 5.1.3.2
   dTDPglucose <-> dTDP-galactose  (cytosol)

307. 2-Acetolactate methylmutase, EC 5.4.99.3, 1.1.1.86
   2-Oxo-3-hydroxyisovalerate -> ALCTT  (cytosol)

308. 3'-Ribonucleotide phosphohydrolase, EC 3.1.3.6
   H2O + 3'-Ribonucleotide -> Phosphate + H+ + Ribonucleoside  (cytosol)

309. Nucleoside-2',3'-cyclic-phosphate 3'-nucleotidohydrolase, EC 3.1.4.16
   H2O + 2',3'-Cyclic nucleotide -> Nucleoside 3'-phosphate  (cytosol)

310. Galactosylglycerol galactohydrolase, EC 3.2.1.23
   H2O + Galactosylglycerol -> Glycerol + Galactose  (cytosol)

311. Digalactosylceramide galactohydrolase, EC 3.2.1.22
   H2O + Digalactosylceramide -> Galactose + Cerebroside  (cytosol)

312. L-Glutaminyl-peptide gamma-gluramyltransferase (cyclizing), EC 2.3.2.5
   H+ + L-Glutaminyl-peptide -> NH3 + 5-Oxoprolyl-peptide  (cytosol)

313. N-Acetylmuramoyl-Ala amidohydrolase, EC 3.5.1.28
   H2O + N-Acetylmuramoyl-Ala <-> L-Alanine + N-Acetyl-D-muramoate  (cytosol)

314. N-Acetylmuramoyl-Ala amidohydrolase, EC 3.5.1.28
   H2O + N-Acetylmuramoyl-Ala <-> L-Alanine + N-Acetylmuramate  (cytosol)

315. O-Succinylbenzoyl-CoA 1,4-dihydroxy-2-naphthoate-lyase, EC 4.1.3.36
   Succinylbenzoyl-CoA -> CoA + 1-4-Dihydroxy-2-naphthoate  (cytosol)

316. Trihexosylceramide N-acetylhexosaminohydrolase, EC 3.2.1.52
   H2O + Globoside -> N-Acetyl-D-chondrosamine + Trihexosylceramide  (cytosol)

317. 3-Phospho-D-erythronate hydro-lyase, EC 4.2.1.11
   3-Phospho-D-erythronate <-> H2O + Phosphoenol-4-deoxy-3-tetrulosonate  (cytosol)

318. (S)-4-Amino-5-oxopentanoate:NADP+ 5-oxidoreductase, EC 1.2.1.41
   NADP + Phosphate + L-Glutamate1-semialdehyde <-> NADPH + L-Glutamyl 1-phosphate  (cytosol)

319. Glycodeoxycholate amidohydrolase, EC 3.5.1.24
   H2O + Glycodeoxycholate <-> Glycine + Deoxycholate  (cytosol)

320. Taurodeoxycholate amidohydrolase, EC 3.5.1.24
   H2O + Taurodeoxycholate <-> Taurine + Deoxycholate  (cytosol)

321. UDPgalactose:beta-D-galactosyl-1,4-N-acetyl-D-glucosamine, EC 2.4.1.87
   UDP-galactose + N-Acetyllactosamine <-> UDP + alpha-D-Galactosyl-1,3-beta-D-galactosyl-1,4-N-acetyl-D-glucosamine  (cytosol)

322. UDPgalactose:beta-D-galactosyl-beta-1,4-N-acetyl-D-glucosaminyl-, EC 2.4.1.87
   UDP-galactose + beta-D-Galactosyl-beta-1,4-N-acetyl-D-glucosaminylglycopeptide <-> UDP + alpha-D-Galactosyl-1,3-D-galactosylbeta-1,4-N-acetyglucosaminyl- glycopeptide  (cytosol)

323. ATP:L-methione S-adenosyltransferase, EC 2.5.1.6
   H2O + ATP + Selenomethionine <-> Phosphate + PPi + Se-Adenosylselenomethionine  (cytosol)

324. dTDP-6-deoxy-L-mannose:NADP+ 4-oxidoreductase, EC 1.1.1.133
   NADPH + H+ + GDP-4-oxo-L-rhamnose -> NADP + GDP-L-rhamnose  (cytosol)

325. rxn03282, EC 1.1.1.1
   NAD + 5beta-Cholestane-3alpha,7alpha,26-triol <-> NADH + H+ + 3alpha,7alpha-Dihydroxy-5beta-cholestan-26-al  (cytosol)

326. Undecaprenyl-diphospho-N-acetylmuramoyl-(N-acetylglucosamine)-, EC 6.3.1.2
   ATP + NH3 + Undecaprenyl-diphospho-N-acetylmuramoyl--N-acetylglucosamine-L-ala-D-glu-meso-2-6-diaminopimeloyl-D-ala-D-ala -> ADP + Phosphate + H+ + Undecaprenyl-diphospho-N-acetylmuramoyl-(N-acetylglucosamine)-L-alanyl-D-glutaminyl-meso-2,6-diaminopimeloyl-D-alanyl-D-alanine  (cytosol)

327. Gal-beta1->3GalNAc-beta1->4Gal-beta1->4Glc-beta1->1'Cer, EC 3.2.1.23
   H2O + GA1 -> Galactose + GA2  (cytosol)

328. beta-D-Galactosyl-1,4-beta-D-glucosylceramide, EC 3.2.1.52
   H2O + GA2 -> N-Acetyl-D-chondrosamine + LacCer  (cytosol)

329. Acylneuraminyl hydrolase, EC 3.2.1.18
   H2O + GQ1 -> Neu5Ac + GT1b  (cytosol)

330. rxn03467, EC 3.2.1.18
   H2O + GT1b -> Neu5Ac + GD1b  (cytosol)

331. rxn03548, EC 1.1.1.1
   trans-3-Chloro-2-propene-1-ol -> 2 H+ + 3-Chloroallyl aldehyde  (cytosol)

332. rxn03549, EC 1.1.1.1
   cis-3-Chloro-2-propene-1-ol -> 2 H+ + 3-Chloroallyl aldehyde  (cytosol)

333. 2-Hydroxy-5-methyl-cis,cis-muconic semialdehyde formylhydrolase, EC 3.7.1.9
   H2O + 2-Hydroxy-5-methyl-cis,cis-muconic semialdehyde -> Formate + H+ + 2-Oxohex-trans-4-enoate  (cytosol)

334. Formyl-L-methionyl peptide amidohydrolase, EC 3.5.1.88
   H2O + Formyl-L-methionyl peptide <-> Formate + H+ + Methionyl peptide  (cytosol)

335. nitric oxide, NAD(P)H2:oxygen oxidoreductase, EC 1.14.12.17
   NADH + 2 O2 + 2 NO -> NAD + H+ + 2 Nitrate  (cytosol)

336. nitric oxide, NADPH2:oxygen oxidoreductase, EC 1.14.12.17
   NADPH + 2 O2 + 2 NO -> NADP + H+ + 2 Nitrate  (cytosol)

337. rxn04286
   dTDP-4-oxo-6-deoxy-D-glucose <-> dTDP-3-oxo-6-deoxy-D-glucose  (cytosol)

338. di-trans,poly-cis-decaprenyl-diphosphate:isopentenyl-diphosphate, EC 2.5.1.31
   Isopentenyldiphosphate + all trans Decaprenyl diphosphate -> PPi + Bactoprenyl diphosphate  (cytosol)

339. murein polymerizing transglycosylase 2 (three linked units)
   Undecaprenyl-diphospho-N-acetylmuramoyl--N-acetylglucosamine-L-ala-D-glu-meso-2-6-diaminopimeloyl-D-ala-D-ala + two linked disacharide pentapeptide murein units (uncrosslinked, middle of chain) <-> Bactoprenyl diphosphate + three linked disacharide pentapeptide murein units (uncrosslinked, middle of chain)  (cytosol)

340. murein crosslinking transpeptidase 1A:(A2pm->D-ala) (periplasm)
   three linked disacharide pentapeptide murein units (uncrosslinked, middle of chain) <-> 2 D-Alanine + three disacharide linked murein units (pentapeptide crosslinked tetrapeptide (A2pm->D-ala) tetrapeptide corsslinked tetrapeptide (A2pm->D-ala)) (middle of chain)  (cytosol)

341. murein D,D-carboxypeptidase (murein5px4p) (periplasm), EC 3.4.16.4
   H2O + two disacharide linked murein units, pentapeptide crosslinked tetrapeptide (A2pm->D-ala) (middle of chain) <-> D-Alanine + two disacharide linked murein units, tetrapeptide corsslinked tetrapeptide (A2pm->D-ala) (middle of chain)  (cytosol)

342. murein D,D-carboxypeptidase (murein5px4px4p) (periplasm), EC 3.4.16.4
   H2O + three disacharide linked murein units (pentapeptide crosslinked tetrapeptide (A2pm->D-ala) tetrapeptide corsslinked tetrapeptide (A2pm->D-ala)) (middle of chain) <-> D-Alanine + three disacharide linked murein units (tetrapeptide crosslinked tetrapeptide (A2pm->D-ala) & tetrapeptide corsslinked tetrapeptide (A2pm->D-ala)) (middle of chain)  (cytosol)

343. murein D,D-carboxypeptidase (murein5p5p) (periplasm), EC 3.4.16.4
   H2O + two linked disacharide pentapeptide murein units (uncrosslinked, middle of chain) <-> D-Alanine + two linked disacharide pentapeptide and tetrapeptide murein units (uncrosslinked, middle of chain)  (cytosol)

344. murein D,D-carboxypeptidase (murein5p4p) (periplasm), EC 3.4.16.4
   H2O + two linked disacharide pentapeptide and tetrapeptide murein units (uncrosslinked, middle of chain) <-> D-Alanine + two linked disacharide tetrapeptide murein units (uncrosslinked, middle of chain)  (cytosol)

345. murein D,D-carboxypeptidase (murein5p3p) (periplasm), EC 3.4.16.4
   H2O + two linked disacharide pentapeptide and tripeptide murein units (uncrosslinked, middle of chain) <-> D-Alanine + two linked disacharide tetrapeptide and tripeptide murein units (uncrosslinked, middle of chain)  (cytosol)

346. murein L,D-carboxypeptidase (murein4p4p) (periplasm), EC 3.4.17.13
   H2O + two linked disacharide tetrapeptide murein units (uncrosslinked, middle of chain) <-> D-Alanine + two linked disacharide tetrapeptide and tripeptide murein units (uncrosslinked, middle of chain)  (cytosol)

347. murein L,D-carboxypeptidase (murein4p3p) (periplasm), EC 3.4.17.13
   H2O + two linked disacharide tetrapeptide and tripeptide murein units (uncrosslinked, middle of chain) <-> D-Alanine + two linked disacharide tripeptide murein units (uncrosslinked, middle of chain)  (cytosol)